One subsystem of iECUMN_1333 (pascalaldo/bigg_models_data), a genome-scale metabolic model of an organism or community that the file does not name: 246 reactions and 24 genes (part 1 of 2).

reaction | equation | compartment | EC | gene rule | PMID
acyl-(acyl carrier protein):phosphate acyltransferase (C12:0) | Phosphate + Dodecanoyl-ACP (n-C12:0ACP) + H+ => acyl carrier protein + Dodecanoly-phosphate (n-C12:0) | cytosol | - | ECUMN_1269 and ECUMN_1265 | -
acyl-phosphate:glycerol-3-phosphate acyltransferase (C12:0) | Dodecanoly-phosphate (n-C12:0) + Glycerol 3-phosphate => Phosphate + H+ + 1-dodecanoyl-sn-glycerol 3-phosphate | cytosol | - | ECUMN_3542 | -
1-tetradecanoyl-sn-glycerol 3-phosphate O-acyltransferase (n-C12:0) | Dodecanoyl-ACP (n-C12:0ACP) + 1-dodecanoyl-sn-glycerol 3-phosphate => acyl carrier protein + 1,2-didodecanoyl-sn-glycerol 3-phosphate | cytosol | 2.3.1.51 | ECUMN_3501 | -
CDP-diacylglycerol synthetase (n-C12:0) | CTP + H+ + 1,2-didodecanoyl-sn-glycerol 3-phosphate => Diphosphate + CDP-1,2-didodecanoylglycerol | cytosol | 2.7.7.41 | ECUMN_0172 | -
CDP-Diacylglycerol pyrophostatase (n-C12:0) | H2O + CDP-1,2-didodecanoylglycerol => CMP + 2 H+ + 1,2-didodecanoyl-sn-glycerol 3-phosphate | cytosol | 3.6.1.26 | ECUMN_4446 | -
Phosphatidate phosphatase (n-C12:0) | H2O + 1,2-didodecanoyl-sn-glycerol 3-phosphate => Phosphate + 1,2-Diacyl-sn-glycerol (didodecanoyl, n-C12:0) | cytosol | - | ECUMN_1580 | -
diacylglycerol kinase (n-C12:0) | ATP + 1,2-Diacyl-sn-glycerol (didodecanoyl, n-C12:0) => ADP + H+ + 1,2-didodecanoyl-sn-glycerol 3-phosphate | cytosol | - | ECUMN_4576 | -
Phosphatidylglycerol synthase (n-C12:0) | Glycerol 3-phosphate + CDP-1,2-didodecanoylglycerol => CMP + Phosphatidylglycerophosphate (didodecanoyl, n-C12:0) + H+ | cytosol | 2.7.8.5 | ECUMN_2204 | -
phosphatidylglycerol phosphate phosphatase (n-C14:0) | H2O + Phosphatidylglycerophosphate (didodecanoyl, n-C12:0) => Phosphate + Phosphatidylglycerol (didodecanoyl, n-C12:0) | cytosol | 3.1.3.27 | ECUMN_1580 or ECUMN_0456 | -
Lysophospholipase L2 (acyltransferase, 2-acyl-glycerophosphoethanolamine, n-C12:0) | 2-Acyl-sn-glycero-3-phosphoethanolamine (n-C12:0) + Phosphatidylglycerol (didodecanoyl, n-C12:0) => sn-Glycero-3-phosphoethanolamine + acyl phosphatidylglycerol (n-C12:0) | cytosol | - | ECUMN_4351 | -
Glycerophosphodiester phosphodiesterase (Glycerophosphoethanolamine) | H2O + sn-Glycero-3-phosphoethanolamine => Glycerol 3-phosphate + H+ + Ethanolamine | cytosol | 3.1.4.2, 3.1.4.46 | ECUMN_3911 | -
acyl-phosphate:glycerol-3-phosphate acyltransferase (C14:0) | Tetradecanoyl-phosphate (n-C14:0) + Glycerol 3-phosphate => Phosphate + 1-tetradecanoyl-sn-glycerol 3-phosphate + H+ | cytosol | - | ECUMN_3542 | -
1-tetradecanoyl-sn-glycerol 3-phosphate O-acyltransferase (n-C14:0) | Myristoyl-ACP (n-C14:0ACP) + 1-tetradecanoyl-sn-glycerol 3-phosphate => 1,2-ditetradecanoyl-sn-glycerol 3-phosphate + acyl carrier protein | cytosol | 2.3.1.51 | ECUMN_3501 | -
CDP-diacylglycerol synthetase (n-C14:0) | CTP + 1,2-ditetradecanoyl-sn-glycerol 3-phosphate + H+ => CDP-1,2-ditetradecanoylglycerol + Diphosphate | cytosol | 2.7.7.41 | ECUMN_0172 | -
CDP-Diacylglycerol pyrophostatase (n-C14:0) | H2O + CDP-1,2-ditetradecanoylglycerol => CMP + 1,2-ditetradecanoyl-sn-glycerol 3-phosphate + 2 H+ | cytosol | 3.6.1.26 | ECUMN_4446 | -
Phosphatidate phosphatase (n-C14:0) | H2O + 1,2-ditetradecanoyl-sn-glycerol 3-phosphate => Phosphate + 1,2-Diacyl-sn-glycerol (ditetradecanoyl, n-C14:0) | cytosol | - | ECUMN_1580 | -
diacylglycerol kinase (n-C14:0) | 1,2-Diacyl-sn-glycerol (ditetradecanoyl, n-C14:0) + ATP => 1,2-ditetradecanoyl-sn-glycerol 3-phosphate + ADP + H+ | cytosol | - | ECUMN_4576 | -
Phosphatidylglycerol synthase (n-C14:0) | CDP-1,2-ditetradecanoylglycerol + Glycerol 3-phosphate => Phosphatidylglycerophosphate (ditetradecanoyl, n-C14:0) + CMP + H+ | cytosol | - | ECUMN_2204 | -
phosphatidylglycerol phosphate phosphatase (n-C14:0) | H2O + Phosphatidylglycerophosphate (ditetradecanoyl, n-C14:0) => Phosphate + Phosphatidylglycerol (ditetradecanoyl, n-C14:0) | cytosol | - | ECUMN_1580 or ECUMN_0456 | -
Lysophospholipase L2 (acyltransferase, 2-acyl-glycerophosphoethanolamine, n-C14:0) | Phosphatidylglycerol (ditetradecanoyl, n-C14:0) + 2-Acyl-sn-glycero-3-phosphoethanolamine (n-C14:0) => acyl phosphatidylglycerol (n-C14:0) + sn-Glycero-3-phosphoethanolamine | cytosol | - | ECUMN_4351 | -
Lysophospholipase L2 (acyltransferase, 2-acyl-glycerophosphoglycerol, n-C14:0) | 2-Acyl-sn-glycero-3-phosphoglycerol (n-C14:0) + Phosphatidylglycerol (ditetradecanoyl, n-C14:0) => acyl phosphatidylglycerol (n-C14:0) + Glycerophosphoglycerol | cytosol | - | ECUMN_4351 | -
Glycerophosphodiester phosphodiesterase (Glycerophosphoglycerol) | H2O + Glycerophosphoglycerol => Glycerol 3-phosphate + Glycerol + H+ | cytosol | 3.1.4.46 | ECUMN_3911 | -
acyl-phosphate:glycerol-3-phosphate acyltransferase (C14:1) | Glycerol 3-phosphate + Tetradecanoyl-phosphate (n-C14:1) => 1-tetradec-7-enoyl-sn-glycerol 3-phosphate + Phosphate + H+ | cytosol | - | ECUMN_3542 | -
1-tetradec-7-enoyl-sn-glycerol 3-phosphate O-acyltransferase (n-C14:1) | 1-tetradec-7-enoyl-sn-glycerol 3-phosphate + cis-tetradec-7-enoyl-[acyl-carrier protein] (n-C14:1) => acyl carrier protein + 1,2-ditetradec-7-enoyl-sn-glycerol 3-phosphate | cytosol | 2.3.1.51 | ECUMN_3501 | -
CDP-diacylglycerol synthetase (n-C14:1) | CTP + 1,2-ditetradec-7-enoyl-sn-glycerol 3-phosphate + H+ => Diphosphate + CDP-1,2-ditetradec-7-enoylglycerol | cytosol | 2.7.7.41 | ECUMN_0172 | -
CDP-Diacylglycerol pyrophostatase (n-C14:1) | H2O + CDP-1,2-ditetradec-7-enoylglycerol => CMP + 1,2-ditetradec-7-enoyl-sn-glycerol 3-phosphate + 2 H+ | cytosol | 3.6.1.26 | ECUMN_4446 | -
Phosphatidate phosphatase (n-C14:1) | H2O + 1,2-ditetradec-7-enoyl-sn-glycerol 3-phosphate => Phosphate + 1,2-Diacyl-sn-glycerol (ditetradec-7-enoyl, n-C14:1) | cytosol | - | ECUMN_1580 | -
diacylglycerol kinase (n-C14:1) | 1,2-Diacyl-sn-glycerol (ditetradec-7-enoyl, n-C14:1) + ATP => 1,2-ditetradec-7-enoyl-sn-glycerol 3-phosphate + ADP + H+ | cytosol | - | ECUMN_4576 | -
Phosphatidylglycerol synthase (n-C14:1) | Glycerol 3-phosphate + CDP-1,2-ditetradec-7-enoylglycerol => CMP + Phosphatidylglycerophosphate (ditetradec-7-enoyl, n-C14:1) + H+ | cytosol | - | ECUMN_2204 | -
phosphatidylglycerol phosphate phosphatase (n-C14:1) | H2O + Phosphatidylglycerophosphate (ditetradec-7-enoyl, n-C14:1) => Phosphate + Phosphatidylglycerol (ditetradec-7-enoyl, n-C14:1) | cytosol | - | ECUMN_1580 or ECUMN_0456 | -
Lysophospholipase L2 (acyltransferase, 2-acyl-glycerophosphoethanolamine, n-C14:1) | 2-Acyl-sn-glycero-3-phosphoethanolamine (n-C14:1) + Phosphatidylglycerol (ditetradec-7-enoyl, n-C14:1) => acyl phosphatidylglycerol (n-C14:1) + sn-Glycero-3-phosphoethanolamine | cytosol | - | ECUMN_4351 | -
Lysophospholipase L2 (acyltransferase, 2-acyl-glycerophosphoglycerol, n-C14:1) | 2-Acyl-sn-glycero-3-phosphoglycerol (n-C14:1) + Phosphatidylglycerol (ditetradec-7-enoyl, n-C14:1) => acyl phosphatidylglycerol (n-C14:1) + Glycerophosphoglycerol | cytosol | - | ECUMN_4351 | -
Phosphatidylserine syntase (n-C14:1) | CDP-1,2-ditetradec-7-enoylglycerol + L-Serine => phosphatidylserine (ditetradec-7-enoyl, n-C14:1) + CMP + H+ | cytosol | - | ECUMN_2911 | -
Phosphatidylserine decarboxylase (n-C14:1) | H+ + phosphatidylserine (ditetradec-7-enoyl, n-C14:1) => phosphatidylethanolamine (ditetradec-7-enoyl, n-C14:1) + CO2 | cytosol | - | ECUMN_4694 | -
acyl-phosphate:glycerol-3-phosphate acyltransferase (C16:0) | Glycerol 3-phosphate + Hexadecanoyl-phosphate (n-C16:0) => Phosphate + 1-hexadecanoyl-sn-glycerol 3-phosphate + H+ | cytosol | - | ECUMN_3542 | -
1-hexadecanoyl-sn-glycerol 3-phosphate O-acyltransferase (n-C16:0) | 1-hexadecanoyl-sn-glycerol 3-phosphate + Palmitoyl-ACP (n-C16:0ACP) => 1,2-dihexadecanoyl-sn-glycerol 3-phosphate + acyl carrier protein | cytosol | 2.3.1.51 | ECUMN_3501 | -
CDP-diacylglycerol synthetase (n-C16:0) | CTP + 1,2-dihexadecanoyl-sn-glycerol 3-phosphate + H+ => Diphosphate + CDP-1,2-dihexadecanoylglycerol | cytosol | 2.7.7.41 | ECUMN_0172 | -
CDP-Diacylglycerol pyrophostatase (n-C16:0) | H2O + CDP-1,2-dihexadecanoylglycerol => CMP + 1,2-dihexadecanoyl-sn-glycerol 3-phosphate + 2 H+ | cytosol | 3.6.1.26 | ECUMN_4446 | -
Phosphatidate phosphatase (n-C16:0) | H2O + 1,2-dihexadecanoyl-sn-glycerol 3-phosphate => 1,2-Diacyl-sn-glycerol (dihexadecanoyl, n-C16:0) + Phosphate | cytosol | 3.1.3.4 | ECUMN_1580 | -
diacylglycerol kinase (n-C16:0) | 1,2-Diacyl-sn-glycerol (dihexadecanoyl, n-C16:0) + ATP => 1,2-dihexadecanoyl-sn-glycerol 3-phosphate + ADP + H+ | cytosol | 2.7.1.107 | ECUMN_4576 | -
Phosphatidylglycerol synthase (n-C16:0) | Glycerol 3-phosphate + CDP-1,2-dihexadecanoylglycerol => Phosphatidylglycerophosphate (dihexadecanoyl, n-C16:0) + CMP + H+ | cytosol | 2.7.8.5 | ECUMN_2204 | -
phosphatidylglycerol phosphate phosphatase (n-C16:0) | H2O + Phosphatidylglycerophosphate (dihexadecanoyl, n-C16:0) => Phosphate + Phosphatidylglycerol (dihexadecanoyl, n-C16:0) | cytosol | 3.1.3.27 | ECUMN_0456 or ECUMN_1580 | -
Lysophospholipase L2 (acyltransferase, 2-acyl-glycerophosphoethanolamine, n-C16:0) | 2-Acyl-sn-glycero-3-phosphoethanolamine (n-C16:0) + Phosphatidylglycerol (dihexadecanoyl, n-C16:0) => sn-Glycero-3-phosphoethanolamine + acyl phosphatidylglycerol (n-C16:0) | cytosol | - | ECUMN_4351 | -
Lysophospholipase L2 (acyltransferase, 2-acyl-glycerophosphoglycerol, n-C16:0) | Phosphatidylglycerol (dihexadecanoyl, n-C16:0) + 2-Acyl-sn-glycero-3-phosphoglycerol (n-C16:0) => acyl phosphatidylglycerol (n-C16:0) + Glycerophosphoglycerol | cytosol | - | ECUMN_4351 | -
Phosphatidylserine syntase (n-C16:0) | CDP-1,2-dihexadecanoylglycerol + L-Serine => CMP + phosphatidylserine (dihexadecanoyl, n-C16:0) + H+ | cytosol | 2.7.8.8 | ECUMN_2911 | -
Phosphatidylserine decarboxylase (n-C16:0) | phosphatidylserine (dihexadecanoyl, n-C16:0) + H+ => CO2 + phosphatidylethanolamine (dihexadecanoyl, n-C16:0) | cytosol | 4.1.1.65 | ECUMN_4694 | -
acyl-phosphate:glycerol-3-phosphate acyltransferase (C16:1) | Hexadecanoyl-phosphate (n-C16:1) + Glycerol 3-phosphate => Phosphate + 1-hexadec-9-enoyl-sn-glycerol 3-phosphate + H+ | cytosol | - | ECUMN_3542 | -
1-hexadec-7-enoyl-sn-glycerol 3-phosphate O-acyltransferase (n-C16:1) | 1-hexadec-9-enoyl-sn-glycerol 3-phosphate + cis-hexadec-9-enoyl-[acyl-carrier protein] (n-C16:1) => acyl carrier protein + 1,2-dihexadec-9-enoyl-sn-glycerol 3-phosphate | cytosol | 2.3.1.51 | ECUMN_3501 | -
CDP-diacylglycerol synthetase (n-C16:1) | 1,2-dihexadec-9-enoyl-sn-glycerol 3-phosphate + CTP + H+ => Diphosphate + CDP-1,2-dihexadec-9-enoylglycerol | cytosol | 2.7.7.41 | ECUMN_0172 | -
CDP-Diacylglycerol pyrophostatase (n-C16:1) | H2O + CDP-1,2-dihexadec-9-enoylglycerol => 1,2-dihexadec-9-enoyl-sn-glycerol 3-phosphate + CMP + 2 H+ | cytosol | 3.6.1.26 | ECUMN_4446 | -
Phosphatidate phosphatase (n-C16:1) | H2O + 1,2-dihexadec-9-enoyl-sn-glycerol 3-phosphate => Phosphate + 1,2-Diacyl-sn-glycerol (dihexadec-9-enoyl, n-C16:1) | cytosol | - | ECUMN_1580 | -
diacylglycerol kinase (n-C16:1) | ATP + 1,2-Diacyl-sn-glycerol (dihexadec-9-enoyl, n-C16:1) => 1,2-dihexadec-9-enoyl-sn-glycerol 3-phosphate + ADP + H+ | cytosol | - | ECUMN_4576 | -
Phosphatidylglycerol synthase (n-C16:1) | CDP-1,2-dihexadec-9-enoylglycerol + Glycerol 3-phosphate => CMP + Phosphatidylglycerophosphate (dihexadec-9-enoyl, n-C16:1) + H+ | cytosol | 2.7.8.5 | ECUMN_2204 | -
phosphatidylglycerol phosphate phosphatase (n-C16:1) | H2O + Phosphatidylglycerophosphate (dihexadec-9-enoyl, n-C16:1) => Phosphate + Phosphatidylglycerol (dihexadec-9-enoyl, n-C16:1) | cytosol | 3.1.3.27 | ECUMN_1580 or ECUMN_0456 | -
cyclopropane fatty acid synthase (Phosphatidylglycerol, n-C16:0) | Phosphatidylglycerol (dihexadec-9-enoyl, n-C16:1) + 2 S-Adenosyl-L-methionine => cyclopropane phosphatidylglycerol (dihexadec-9,10-cyclo-anoyl, n-C16:0 cyclo) + 2 S-Adenosyl-L-homocysteine + 2 H+ | cytosol | 2.1.1.79 | ECUMN_1951 | -
Lysophospholipase L2 (acyltransferase, 2-acyl-glycerophosphoethanolamine, n-C16:1) | Phosphatidylglycerol (dihexadec-9-enoyl, n-C16:1) + 2-Acyl-sn-glycero-3-phosphoethanolamine (n-C16:1) => acyl phosphatidylglycerol (n-C16:1) + sn-Glycero-3-phosphoethanolamine | cytosol | - | ECUMN_4351 | -
Lysophospholipase L2 (acyltransferase, 2-acyl-glycerophosphoglycerol, n-C16:1) | 2-Acyl-sn-glycero-3-phosphoglycerol (n-C16:1) + Phosphatidylglycerol (dihexadec-9-enoyl, n-C16:1) => acyl phosphatidylglycerol (n-C16:1) + Glycerophosphoglycerol | cytosol | - | ECUMN_4351 | -
Phosphatidylserine syntase (n-C16:1) | CDP-1,2-dihexadec-9-enoylglycerol + L-Serine => CMP + H+ + phosphatidylserine (dihexadec-9-enoyl, n-C16:1) | cytosol | 2.7.8.8 | ECUMN_2911 | -
Phosphatidylserine decarboxylase (n-C16:1) | H+ + phosphatidylserine (dihexadec-9-enoyl, n-C16:1) => phosphatidylethanolamine (dihexadec-9enoyl, n-C16:1) + CO2 | cytosol | 4.1.1.65 | ECUMN_4694 | -
cyclopropane fatty acid synthase (Phosphatidylethanolamine, n-C16:0) | phosphatidylethanolamine (dihexadec-9enoyl, n-C16:1) + 2 S-Adenosyl-L-methionine => cyclopropane phosphatidylethanolamine (dihexadec-9,10-cyclo-anoyl, n-C16:0 cyclo) + 2 S-Adenosyl-L-homocysteine + 2 H+ | cytosol | 2.1.1.79 | ECUMN_1951 | -
acyl-phosphate:glycerol-3-phosphate acyltransferase (C18:0) | Octadecanoyl-phosphate (n-C18:0) + Glycerol 3-phosphate => 1-octadecanoyl-sn-glycerol 3-phosphate + Phosphate + H+ | cytosol | - | ECUMN_3542 | -
1-octadecanoyl-sn-glycerol 3-phosphate O-acyltransferase (n-C18:0) | 1-octadecanoyl-sn-glycerol 3-phosphate + Octadecanoyl-ACP (n-C18:0ACP) => 1,2-dioctadecanoyl-sn-glycerol 3-phosphate + acyl carrier protein | cytosol | 2.3.1.51 | ECUMN_3501 | -
CDP-diacylglycerol synthetase (n-C18:0) | 1,2-dioctadecanoyl-sn-glycerol 3-phosphate + CTP + H+ => Diphosphate + CDP-1,2-dioctadecanoylglycerol | cytosol | 2.7.7.41 | ECUMN_0172 | -
CDP-Diacylglycerol pyrophostatase (n-C18:0) | H2O + CDP-1,2-dioctadecanoylglycerol => 1,2-dioctadecanoyl-sn-glycerol 3-phosphate + CMP + 2 H+ | cytosol | 3.6.1.26 | ECUMN_4446 | -
Phosphatidate phosphatase (n-C18:0) | H2O + 1,2-dioctadecanoyl-sn-glycerol 3-phosphate => 1,2-Diacyl-sn-glycerol (dioctadecanoyl, n-C18:0) + Phosphate | cytosol | - | ECUMN_1580 | -
diacylglycerol kinase (n-C18:0) | 1,2-Diacyl-sn-glycerol (dioctadecanoyl, n-C18:0) + ATP => 1,2-dioctadecanoyl-sn-glycerol 3-phosphate + ADP + H+ | cytosol | - | ECUMN_4576 | -
Phosphatidylglycerol synthase (n-C18:0) | Glycerol 3-phosphate + CDP-1,2-dioctadecanoylglycerol => Phosphatidylglycerophosphate (dioctadecanoyl, n-C18:0) + CMP + H+ | cytosol | 2.7.8.5 | ECUMN_2204 | -
phosphatidylglycerol phosphate phosphatase (n-C18:0) | H2O + Phosphatidylglycerophosphate (dioctadecanoyl, n-C18:0) => Phosphate + Phosphatidylglycerol (dioctadecanoyl, n-C18:0) | cytosol | 3.1.3.27 | ECUMN_0456 or ECUMN_1580 | -
Lysophospholipase L2 (acyltransferase, 2-acyl-glycerophosphoethanolamine, n-C18:0) | Phosphatidylglycerol (dioctadecanoyl, n-C18:0) + 2-Acyl-sn-glycero-3-phosphoethanolamine (n-C18:0) => acyl phosphatidylglycerol (n-C18:0) + sn-Glycero-3-phosphoethanolamine | cytosol | - | ECUMN_4351 | -
Lysophospholipase L2 (acyltransferase, 2-acyl-glycerophosphoglycerol, n-C18:0) | 2-Acyl-sn-glycero-3-phosphoglycerol (n-C18:0) + Phosphatidylglycerol (dioctadecanoyl, n-C18:0) => acyl phosphatidylglycerol (n-C18:0) + Glycerophosphoglycerol | cytosol | - | ECUMN_4351 | -
Phosphatidylserine syntase (n-C18:0) | CDP-1,2-dioctadecanoylglycerol + L-Serine => CMP + phosphatidylserine (dioctadecanoyl, n-C18:0) + H+ | cytosol | 2.7.8.8 | ECUMN_2911 | -
Phosphatidylserine decarboxylase (n-C18:0) | phosphatidylserine (dioctadecanoyl, n-C18:0) + H+ => phosphatidylethanolamine (dioctadecanoyl, n-C18:0) + CO2 | cytosol | 4.1.1.65 | ECUMN_4694 | -
acyl-phosphate:glycerol-3-phosphate acyltransferase (C18:1) | Octadecanoyl-phosphate (n-C18:1) + Glycerol 3-phosphate => Phosphate + H+ + 1-octadec-11-enoyl-sn-glycerol 3-phosphate | cytosol | - | ECUMN_3542 | -
1-octadec-7-enoyl-sn-glycerol 3-phosphate O-acyltransferase (n-C18:1) | cis-octadec-11-enoyl-[acyl-carrier protein] (n-C18:1) + 1-octadec-11-enoyl-sn-glycerol 3-phosphate => acyl carrier protein + 1,2-dioctadec-11-enoyl-sn-glycerol 3-phosphate | cytosol | 2.3.1.51 | ECUMN_3501 | -
CDP-diacylglycerol synthetase (n-C18:1) | CTP + H+ + 1,2-dioctadec-11-enoyl-sn-glycerol 3-phosphate => Diphosphate + CDP-1,2-dioctadec-11-enoylglycerol | cytosol | 2.7.7.41 | ECUMN_0172 | -
CDP-Diacylglycerol pyrophostatase (n-C18:1) | H2O + CDP-1,2-dioctadec-11-enoylglycerol => CMP + 2 H+ + 1,2-dioctadec-11-enoyl-sn-glycerol 3-phosphate | cytosol | 3.6.1.26 | ECUMN_4446 | -
Phosphatidate phosphatase (n-C18:1) | 1,2-dioctadec-11-enoyl-sn-glycerol 3-phosphate + H2O => 1,2-Diacyl-sn-glycerol (dioctadec-11-enoyl, n-C18:1) + Phosphate | cytosol | - | ECUMN_1580 | -
diacylglycerol kinase (n-C18:1) | 1,2-Diacyl-sn-glycerol (dioctadec-11-enoyl, n-C18:1) + ATP => ADP + H+ + 1,2-dioctadec-11-enoyl-sn-glycerol 3-phosphate | cytosol | - | ECUMN_4576 | -
Phosphatidylglycerol synthase (n-C18:1) | Glycerol 3-phosphate + CDP-1,2-dioctadec-11-enoylglycerol => Phosphatidylglycerophosphate (dioctadec-11-enoyl, n-C18:1) + CMP + H+ | cytosol | 2.7.8.5 | ECUMN_2204 | -
phosphatidylglycerol phosphate phosphatase (n-C18:1) | Phosphatidylglycerophosphate (dioctadec-11-enoyl, n-C18:1) + H2O => Phosphate + Phosphatidylglycerol (dioctadec-11-enoyl, n-C18:1) | cytosol | 3.1.3.27 | ECUMN_1580 or ECUMN_0456 | -
cyclopropane fatty acid synthase (Phosphatidylglycerol, n-C18:0) | Phosphatidylglycerol (dioctadec-11-enoyl, n-C18:1) + 2 S-Adenosyl-L-methionine => cyclopropane phosphatidylglycerol (dioctadec-11,12-cyclo-anoyl, n-C18:0 cyclo) + 2 S-Adenosyl-L-homocysteine + 2 H+ | cytosol | 2.1.1.79 | ECUMN_1951 | -
Lysophospholipase L2 (acyltransferase, 2-acyl-glycerophosphoethanolamine, n-C18:1) | Phosphatidylglycerol (dioctadec-11-enoyl, n-C18:1) + 2-Acyl-sn-glycero-3-phosphoethanolamine (n-C18:1) => sn-Glycero-3-phosphoethanolamine + acyl phosphatidylglycerol (n-C18:1) | cytosol | - | ECUMN_4351 | -
Lysophospholipase L2 (acyltransferase, 2-acyl-glycerophosphoglycerol, n-C18:1) | 2-Acyl-sn-glycero-3-phosphoglycerol (n-C18:1) + Phosphatidylglycerol (dioctadec-11-enoyl, n-C18:1) => Glycerophosphoglycerol + acyl phosphatidylglycerol (n-C18:1) | cytosol | - | ECUMN_4351 | -
Phosphatidylserine syntase (n-C18:1) | CDP-1,2-dioctadec-11-enoylglycerol + L-Serine => CMP + phosphatidylserine (dioctadec-11-enoyl, n-C18:1) + H+ | cytosol | 2.7.8.8 | ECUMN_2911 | -
Phosphatidylserine decarboxylase (n-C18:1) | H+ + phosphatidylserine (dioctadec-11-enoyl, n-C18:1) => CO2 + phosphatidylethanolamine (dioctadec-11-enoyl, n-C18:1) | cytosol | 4.1.1.65 | ECUMN_4694 | -
cyclopropane fatty acid synthase (Phosphatidylethanolamine, n-C18:0) | phosphatidylethanolamine (dioctadec-11-enoyl, n-C18:1) + 2 S-Adenosyl-L-methionine => cyclopropane phosphatidylethanolamine (dioctadec-11,12-cyclo-anoyl, n-C18:0 cyclo) + 2 S-Adenosyl-L-homocysteine + 2 H+ | cytosol | 2.1.1.79 | ECUMN_1951 | -
glycerol-3-phosphate acyltransferase (C12:0) | Dodecanoyl-ACP (n-C12:0ACP) + Glycerol 3-phosphate => acyl carrier protein + 1-dodecanoyl-sn-glycerol 3-phosphate | cytosol | 2.3.1.15 | ECUMN_1269 and ECUMN_4575 | -
glycerol-3-phosphate acyltransferase (C14:0) | Myristoyl-ACP (n-C14:0ACP) + Glycerol 3-phosphate => 1-tetradecanoyl-sn-glycerol 3-phosphate + acyl carrier protein | cytosol | 2.3.1.15 | ECUMN_1269 and ECUMN_4575 | -
glycerol-3-phosphate acyltransferase (C14:1) | Glycerol 3-phosphate + cis-tetradec-7-enoyl-[acyl-carrier protein] (n-C14:1) => 1-tetradec-7-enoyl-sn-glycerol 3-phosphate + acyl carrier protein | cytosol | 2.3.1.15 | ECUMN_1269 and ECUMN_4575 | -
glycerol-3-phosphate acyltransferase (C16:0) | Glycerol 3-phosphate + Palmitoyl-ACP (n-C16:0ACP) => 1-hexadecanoyl-sn-glycerol 3-phosphate + acyl carrier protein | cytosol | 2.3.1.15 | ECUMN_1269 and ECUMN_4575 | -
glycerol-3-phosphate acyltransferase (C16:1) | Glycerol 3-phosphate + cis-hexadec-9-enoyl-[acyl-carrier protein] (n-C16:1) => 1-hexadec-9-enoyl-sn-glycerol 3-phosphate + acyl carrier protein | cytosol | 2.3.1.15 | ECUMN_1269 and ECUMN_4575 | -
glycerol-3-phosphate acyltransferase (C18:0) | Octadecanoyl-ACP (n-C18:0ACP) + Glycerol 3-phosphate => 1-octadecanoyl-sn-glycerol 3-phosphate + acyl carrier protein | cytosol | 2.3.1.15 | ECUMN_1269 and ECUMN_4575 | -
glycerol-3-phosphate acyltransferase (C18:1) | Glycerol 3-phosphate + cis-octadec-11-enoyl-[acyl-carrier protein] (n-C18:1) => acyl carrier protein + 1-octadec-11-enoyl-sn-glycerol 3-phosphate | cytosol | 2.3.1.15 | ECUMN_1269 and ECUMN_4575 | -
Phosphatidylserine syntase (n-C14:0) | CDP-1,2-ditetradecanoylglycerol + L-Serine => phosphatidylserine (ditetradecanoyl, n-C14:0) + CMP + H+ | cytosol | - | ECUMN_2911 | -
Phosphatidylserine decarboxylase (n-C14:0) | phosphatidylserine (ditetradecanoyl, n-C14:0) + H+ => CO2 + phosphatidylethanolamine (ditetradecanoyl, n-C14:0) | cytosol | - | ECUMN_4694 | -
Lysophospholipase L2 (acyltransferase, 2-acyl-glycerophosphoglycerol, n-C12:0) | 2-Acyl-sn-glycero-3-phosphoglycerol (n-C12:0) + Phosphatidylglycerol (didodecanoyl, n-C12:0) => Glycerophosphoglycerol + acyl phosphatidylglycerol (n-C12:0) | cytosol | - | ECUMN_4351 | -
Phosphatidylserine syntase (n-C12:0) | L-Serine + CDP-1,2-didodecanoylglycerol => CMP + H+ + phosphatidylserine (didodecanoyl, n-C12:0) | cytosol | 2.7.8.8 | ECUMN_2911 | -
Phosphatidylserine decarboxylase (n-C12:0) | H+ + phosphatidylserine (didodecanoyl, n-C12:0) => phosphatidylethanolamine (didodecanoyl, n-C12:0) + CO2 | cytosol | 4.1.1.65 | ECUMN_4694 | -
acylphosphatase (C12:0) | H2O + Dodecanoly-phosphate (n-C12:0) => Phosphate + Dodecanoate (n-C12:0) + 2 H+ | cytosol | - | ECUMN_1158 | -
2-acyl-glycerophospho-ethanolamine acyltransferase (n-C12:0) | 2-Acyl-sn-glycero-3-phosphoethanolamine (n-C12:0) + Dodecanoate (n-C12:0) + ATP => phosphatidylethanolamine (didodecanoyl, n-C12:0) + Diphosphate + AMP | cytosol | - | ECUMN_3163 | -
2-acyl-glycerophospho-glycerol acyltransferase (n-C12:0) | 2-Acyl-sn-glycero-3-phosphoglycerol (n-C12:0) + Dodecanoate (n-C12:0) + ATP => Diphosphate + Phosphatidylglycerol (didodecanoyl, n-C12:0) + AMP | cytosol | - | ECUMN_3163 | -
acyl-(acyl carrier protein):phosphate acyltransferase (C14:0) | Phosphate + Myristoyl-ACP (n-C14:0ACP) + H+ => Tetradecanoyl-phosphate (n-C14:0) + acyl carrier protein | cytosol | - | ECUMN_1269 and ECUMN_1265 | -
acylphosphatase (C14:0) | H2O + Tetradecanoyl-phosphate (n-C14:0) => Phosphate + tetradecanoate (n-C14:0) + 2 H+ | cytosol | - | ECUMN_1158 | -
2-acyl-glycerophospho-ethanolamine acyltransferase (n-C14:0) | ATP + 2-Acyl-sn-glycero-3-phosphoethanolamine (n-C14:0) + tetradecanoate (n-C14:0) => Diphosphate + AMP + phosphatidylethanolamine (ditetradecanoyl, n-C14:0) | cytosol | - | ECUMN_3163 | -
2-acyl-glycerophospho-glycerol acyltransferase (n-C14:0) | 2-Acyl-sn-glycero-3-phosphoglycerol (n-C14:0) + tetradecanoate (n-C14:0) + ATP => Diphosphate + Phosphatidylglycerol (ditetradecanoyl, n-C14:0) + AMP | cytosol | - | ECUMN_3163 | -
acyl-(acyl carrier protein):phosphate acyltransferase (C14:1) | Phosphate + H+ + cis-tetradec-7-enoyl-[acyl-carrier protein] (n-C14:1) => acyl carrier protein + Tetradecanoyl-phosphate (n-C14:1) | cytosol | - | ECUMN_1269 and ECUMN_1265 | -
acylphosphatase (C14:1) | H2O + Tetradecanoyl-phosphate (n-C14:1) => Phosphate + 2 H+ + tetradecenoate (n-C14:1) | cytosol | - | ECUMN_1158 | -
2-acyl-glycerophospho-ethanolamine acyltransferase (n-C14:1) | ATP + tetradecenoate (n-C14:1) + 2-Acyl-sn-glycero-3-phosphoethanolamine (n-C14:1) => phosphatidylethanolamine (ditetradec-7-enoyl, n-C14:1) + Diphosphate + AMP | cytosol | - | ECUMN_3163 | -
2-acyl-glycerophospho-glycerol acyltransferase (n-C14:1) | 2-Acyl-sn-glycero-3-phosphoglycerol (n-C14:1) + tetradecenoate (n-C14:1) + ATP => Diphosphate + AMP + Phosphatidylglycerol (ditetradec-7-enoyl, n-C14:1) | cytosol | - | ECUMN_3163 | -
acyl-(acyl carrier protein):phosphate acyltransferase (C16:0) | Phosphate + H+ + Palmitoyl-ACP (n-C16:0ACP) => acyl carrier protein + Hexadecanoyl-phosphate (n-C16:0) | cytosol | - | ECUMN_1269 and ECUMN_1265 | -
acylphosphatase (C16:0) | H2O + Hexadecanoyl-phosphate (n-C16:0) => Phosphate + Hexadecanoate (n-C16:0) + 2 H+ | cytosol | - | ECUMN_1158 | -
2-acyl-glycerophospho-ethanolamine acyltransferase (n-C16:0) | 2-Acyl-sn-glycero-3-phosphoethanolamine (n-C16:0) + Hexadecanoate (n-C16:0) + ATP => Diphosphate + AMP + phosphatidylethanolamine (dihexadecanoyl, n-C16:0) | cytosol | 2.3.1.40 | ECUMN_3163 | -
2-acyl-glycerophospho-glycerol acyltransferase (n-C16:0) | Hexadecanoate (n-C16:0) + 2-Acyl-sn-glycero-3-phosphoglycerol (n-C16:0) + ATP => Phosphatidylglycerol (dihexadecanoyl, n-C16:0) + Diphosphate + AMP | cytosol | - | ECUMN_3163 | -
acyl-(acyl carrier protein):phosphate acyltransferase (C16:1) | Phosphate + H+ + cis-hexadec-9-enoyl-[acyl-carrier protein] (n-C16:1) => Hexadecanoyl-phosphate (n-C16:1) + acyl carrier protein | cytosol | - | ECUMN_1269 and ECUMN_1265 | -
acylphosphatase (C16:1) | H2O + Hexadecanoyl-phosphate (n-C16:1) => Phosphate + Hexadecenoate (n-C16:1) + 2 H+ | cytosol | - | ECUMN_1158 | -
2-acyl-glycerophospho-ethanolamine acyltransferase (n-C16:1) | 2-Acyl-sn-glycero-3-phosphoethanolamine (n-C16:1) + Hexadecenoate (n-C16:1) + ATP => Diphosphate + phosphatidylethanolamine (dihexadec-9enoyl, n-C16:1) + AMP | cytosol | - | ECUMN_3163 | -
2-acyl-glycerophospho-glycerol acyltransferase (n-C16:1) | 2-Acyl-sn-glycero-3-phosphoglycerol (n-C16:1) + Hexadecenoate (n-C16:1) + ATP => Diphosphate + Phosphatidylglycerol (dihexadec-9-enoyl, n-C16:1) + AMP | cytosol | - | ECUMN_3163 | -
acyl-(acyl carrier protein):phosphate acyltransferase (C18:0) | Phosphate + Octadecanoyl-ACP (n-C18:0ACP) + H+ => acyl carrier protein + Octadecanoyl-phosphate (n-C18:0) | cytosol | - | ECUMN_1269 and ECUMN_1265 | -
acylphosphatase (C18:0) | H2O + Octadecanoyl-phosphate (n-C18:0) => Phosphate + octadecanoate (n-C18:0) + 2 H+ | cytosol | - | ECUMN_1158 | -
2-acyl-glycerophospho-ethanolamine acyltransferase (n-C18:0) | octadecanoate (n-C18:0) + 2-Acyl-sn-glycero-3-phosphoethanolamine (n-C18:0) + ATP => Diphosphate + phosphatidylethanolamine (dioctadecanoyl, n-C18:0) + AMP | cytosol | 2.3.1.40 | ECUMN_3163 | -
2-acyl-glycerophospho-glycerol acyltransferase (n-C18:0) | octadecanoate (n-C18:0) + 2-Acyl-sn-glycero-3-phosphoglycerol (n-C18:0) + ATP => Diphosphate + Phosphatidylglycerol (dioctadecanoyl, n-C18:0) + AMP | cytosol | - | ECUMN_3163 | -
acyl-(acyl carrier protein):phosphate acyltransferase (C18:1) | Phosphate + H+ + cis-octadec-11-enoyl-[acyl-carrier protein] (n-C18:1) => Octadecanoyl-phosphate (n-C18:1) + acyl carrier protein | cytosol | - | ECUMN_1269 and ECUMN_1265 | -
acylphosphatase (C18:1) | H2O + Octadecanoyl-phosphate (n-C18:1) => Phosphate + octadecenoate (n-C18:1) + 2 H+ | cytosol | - | ECUMN_1158 | -
2-acyl-glycerophospho-ethanolamine acyltransferase (n-C18:1) | octadecenoate (n-C18:1) + 2-Acyl-sn-glycero-3-phosphoethanolamine (n-C18:1) + ATP => Diphosphate + phosphatidylethanolamine (dioctadec-11-enoyl, n-C18:1) + AMP | cytosol | - | ECUMN_3163 | -

Subsystem: Glycerophospholipid Metabolism